One subsystem of Path2Models BMID000000142588, a genome-scale metabolic model of Terriglobus roseus (strain DSM 18391 / NRRL B-41598 / KBS 63): 15 reactions and 15 genes.
The model assigns no subsystems; reactions are grouped by the KEGG pathway of their KEGG reaction, so a group may be only a fragment of its pathway. Arrows are two-way because the pipeline did not curate directions.

1. D-Ribulose-5-phosphate 3-epimerase, EC 5.1.3.1
   D-xylulose 5-phosphate(2-) <=> D-ribulose 5-phosphate(2-)  (intracellular)
   Genes: Terro_3268

2. ATP:D-ribulose 5-phosphotransferase, EC 2.7.1.16, 2.7.1.47
   H(+) + D-ribulose 5-phosphate(2-) + ADP <=> ATP + D-Ribulose  (intracellular)
   Genes: Terro_1775

3. beta-D-glucuronoside glucuronosohydrolase, EC 3.2.1.31
   acceptor beta-D-glucuronoside + H2O <=> D-glucopyranuronate + a primary alcohol  (intracellular)
   Genes: Terro_3905

4. D-glucuronate aldose-ketose-isomerase, EC 5.3.1.12
   D-glucopyranuronate <=> D-fructuronate  (intracellular)
   Genes: Terro_4315

5. L-Arabinose aldose-ketose-isomerase, EC 5.3.1.4
   L-arabinopyranose <=> L-Ribulose  (intracellular)
   Genes: Terro_1773 or Terro_2940

6. ATP:L-ribulose 5-phosphotransferase, EC 2.7.1.16
   H(+) + ADP + L-ribulose 5-phosphate(2-) <=> L-Ribulose + ATP  (intracellular)
   Genes: Terro_1775

7. L-ribulose-5-phosphate 4-epimerase, EC 5.1.3.4
   D-xylulose 5-phosphate(2-) <=> L-ribulose 5-phosphate(2-)  (intracellular)
   Genes: Terro_1774

8. L-ribulose-5-phosphate 3-epimerase, EC 5.-.-.-, 5.1.3.1, 5.1.3.22
   L-xylulose 5-phosphate(2-) <=> L-ribulose 5-phosphate(2-)  (intracellular)
   Genes: Terro_3906

9. ATP:D-xylulose 5-phosphotransferase, EC 2.7.1.17
   H(+) + D-xylulose 5-phosphate(2-) + ADP <=> ATP + D-Xylulose  (intracellular)
   Genes: Terro_2797

10. D-xylose aldose-ketose-isomerase, EC 5.3.1.5
   D-xylose <=> D-Xylulose  (intracellular)
   Genes: Terro_2798

11. UTP:alpha-D-glucose-1-phosphate uridylyltransferase, EC 2.7.7.9
   H(+) + diphosphate(3-) + UDP-D-glucose(2-) <=> H(+) + UTP (3-) + alpha-D-glucose 1-phosphate(2-)  (intracellular)
   Genes: Terro_3932

12. UDP-glucose:NAD+ 6-oxidoreductase, EC 1.1.1.22
   H2O + UDP-D-glucose(2-) + 2 NAD(+) <=> 3 H(+) + 2 NADH(2-) + UDP-alpha-D-glucuronate(3-)  (intracellular)
   Genes: Terro_1457 or Terro_1676

13. D-Galacturonate aldose-ketose-isomerase, EC 5.3.1.12
   D-Tagaturonate <=> alpha-D-galacturonate  (intracellular)
   Genes: Terro_4315

14. Pectin pectylhydrolase, EC 3.1.1.11
   H2O + a pectin <=> methanol + Pectate  (intracellular)
   Genes: Terro_0956

15. ATP:L-xylulose 1-phosphotransferase, EC 2.7.1.5
   ATP + L-Xylulose <=> ADP + L-Xylulose 1-phosphate  (intracellular)
   Genes: Terro_0113

Genes: Terro_3268, Terro_3905, Terro_1773, Terro_2940, Terro_1775, Terro_1774, Terro_3906, Terro_2797, Terro_2798, Terro_3932, Terro_1457, Terro_1676, Terro_4315, Terro_0956, Terro_0113

Subsystem: Pentose and glucuronate interconversions